Path2Models BMID000000140333: beta-Alanine metabolism
Organism: Phycisphaera mikurensis (strain NBRC 102666 / KCTC 22515 / FYK2301M01)
2 reactions and 2 genes.
The model assigns no subsystems; reactions are grouped by the KEGG pathway of their KEGG reaction, so a group may be only a fragment of its pathway. Arrows are two-way because the pipeline did not curate directions.

reaction | equation | compartment | EC | gene rule | PMID
MNXR1580_i: 5,6-Dihydrouracil amidohydrolase | H2O + 5,6-dihydrouracil <-> H(+) + N-carbamoyl-beta-alaninate | intracellular | 3.5.2.2 | PSMK_11040 | -
MNXR4088_i: (R)-Pantoate:beta-alanine ligase (AMP-forming) | H(+) + diphosphate(3-) + AMP + (R)-pantothenate <-> beta-alanine zwitterion + ATP + (R)-pantoate | intracellular | 6.3.2.1 | PSMK_05660 | -

Genes: PSMK_11040, PSMK_05660